One subsystem of 521006.8 (emmamglass/PATHGENN), a genome-scale metabolic model of Neisseria gonorrhoeae NCCP11945: 7 reactions and 1 gene.
The model file names no subsystems; reactions are grouped by the subsystem or pathway that their identifiers have in BiGG, VMH, KEGG or MetaCyc, so a group may be only a fragment of its pathway.
The model names genes by KEGG entries, such as dex:HWD60_13890. These are probably homologs, not this organism's own genes.

1. Enoyl-Coa Hydratase (C8:0), EC 4.2.1.17, 4.2.1.74
   (S)-Hydroxyoctanoyl-CoA ⇌ (2E)-Octenoyl-CoA + H2O  (cytosol)
   Genes: dex:HWD60_13890

2. Enoyl-Coa Hydratase (C6:0), EC 4.2.1.-, 4.2.1.17, 4.2.1.74
   (S)-Hydroxyhexanoyl-CoA ⇌ (2E)-Hexenoyl-CoA + H2O  (cytosol)
   Genes: dex:HWD60_13890

3. Enoyl-Coa Hydratase (C14:0), EC 4.2.1.17, 4.2.1.74
   (S)-3-Hydroxytetradecanoyl-CoA ⇌ (2E)-Tetradecenoyl-CoA + H2O  (cytosol)
   Genes: dex:HWD60_13890

4. Enoyl-Coa Hydratase (C12:0), EC 4.2.1.17, 4.2.1.74
   (S)-3-Hydroxydodecanoyl-CoA ⇌ (2E)-Dodecenoyl-CoA + H2O  (cytosol)
   Genes: dex:HWD60_13890

5. Enoyl-Coa Hydratase (C10:0), EC 4.2.1.17, 4.2.1.74
   (S)-Hydroxydecanoyl-CoA ⇌ (2E)-Decenoyl-CoA + H2O  (cytosol)
   Genes: dex:HWD60_13890

6. (3S)-3-Hydroxyacyl-CoA hydro-lyase, EC 4.2.1.-, 4.2.1.134, 4.2.1.17
   (S)-3-Hydroxyacyl-CoA ⇌ trans-2-Enoyl-CoA + H2O  (cytosol)
   Genes: dex:HWD60_13890

7. Enoyl-Coa Hydratase (C16:0), EC 4.2.1.17, 4.2.1.74
   (S)-3-Hydroxyhexadecanoyl-CoA ⇌ (2E)-Hexadecenoyl-CoA + H2O  (cytosol)
   Genes: dex:HWD60_13890

Subsystem: Fatty acid elongation